Metabolic pathways - Brucella anthropi OAB (part 5 of 9)
KEGG pathway oah01100
Organism: Brucella anthropi OAB (Prokaryotes > Bacteria > Alphaproteobacteria > Brucella)
The steps and any description are KEGG's general ones. This genome's genes are matched to them by orthology.

Assimilatory sulfate reduction, sulfate => H2S (module M00176, partly present)
3. 3'-Phosphoadenylyl sulfate <=> Sulfite. Thioredoxin + 3'-Phosphoadenylyl sulfate <=> Thioredoxin disulfide + Sulfite + Adenosine 3',5'-bisphosphate (R02021, EC 1.8.4.8). Catalysed by phosphoadenosine phosphosulfate reductase: cysH (DR92_56).
4. Sulfite <=> Hydrogen sulfide. Hydrogen sulfide + 3 NADP+ + 3 H2O <=> Sulfite + 3 NADPH + 3 H+ (R00858, EC 1.8.1.2). Catalysed by sulfite reductase (NADPH) hemoprotein beta-component: DR92_57.

Phenylalanine biosynthesis, chorismate => phenylpyruvate => phenylalanine (module M00024, partly present)
1. Chorismate <=> Prephenate (R01715, EC 5.4.99.5). Catalysed by chorismate mutase: DR92_628.
2. Prephenate <=> Phenylpyruvate. Prephenate <=> Phenylpyruvate + H2O + CO2 (R01373, EC 4.2.1.51). Catalysed by prephenate dehydratase: DR92_231.
3. Phenylpyruvate <=> L-Phenylalanine. L-Phenylalanine + 2-Oxoglutarate <=> Phenylpyruvate + L-Glutamate (R00694, EC 2.6.1.1, 2.6.1.9). Catalysed by aspartate aminotransferase: DR92_1156, DR92_4230; histidinol-phosphate aminotransferase: DR92_2127, hisC.

Tyrosine biosynthesis, chorismate => HPP => tyrosine (module M00025, partly present)
1. Chorismate <=> Prephenate. Reaction R01715 (DR92_628), as in step 1 of module M00024.
2. Prephenate <=> 3-(4-Hydroxyphenyl)pyruvate. Prephenate + NAD+ <=> 3-(4-Hydroxyphenyl)pyruvate + CO2 + NADH + H+ (R01728, EC 1.3.1.12). Catalysed by cyclohexadieny/prephenate dehydrogenase: DR92_534; prephenate dehydrogenase: DR92_4314.
3. 3-(4-Hydroxyphenyl)pyruvate <=> L-Tyrosine. L-Tyrosine + 2-Oxoglutarate <=> 3-(4-Hydroxyphenyl)pyruvate + L-Glutamate (R00734, EC 2.6.1.1, 2.6.1.9). Catalysed by aspartate aminotransferase: DR92_1156, DR92_4230; histidinol-phosphate aminotransferase: DR92_2127, hisC.

GABA (gamma-Aminobutyrate) shunt (module M00027, partly present)
1. L-Glutamate <=> 4-Aminobutanoate. Reaction R00261. No gene is listed for this step.
2. 4-Aminobutanoate <=> Succinate semialdehyde. 4-Aminobutanoate + Pyruvate <=> Succinate semialdehyde + L-Alanine (R10178, EC 2.6.1.96). Catalysed by 4-aminobutyrate---pyruvate transaminase: DR92_48.
3. Succinate semialdehyde <=> Succinate. Succinate semialdehyde + NAD+ + H2O <=> Succinate + NADH + H+ (R00713, EC 1.2.1.16). Catalysed by succinate-semialdehyde dehydrogenase / glutarate-semialdehyde dehydrogenase: DR92_3854, DR92_830. Alternatively: Succinate semialdehyde + NADP+ + H2O <=> Succinate + NADPH + H+ (R00714, EC 1.2.1.16, 1.2.1.79). Catalysed by succinate-semialdehyde dehydrogenase / glutarate-semialdehyde dehydrogenase: DR92_3854, DR92_830.

CMP-KDO biosynthesis, ribulose-5P => CMP-KDO (module M00063, partly present)
1. D-Ribulose 5-phosphate <=> D-Arabinose 5-phosphate. D-Arabinose 5-phosphate <=> D-Ribulose 5-phosphate (R01530, EC 5.3.1.13). Catalysed by arabinose-5-phosphate isomerase: DR92_3980.
2. D-Arabinose 5-phosphate <=> 3-Deoxy-D-manno-octulosonate 8-phosphate. 3-Deoxy-D-manno-octulosonate 8-phosphate + Orthophosphate <=> Phosphoenolpyruvate + D-Arabinose 5-phosphate + H2O (R03254, EC 2.5.1.55). Catalysed by 2-dehydro-3-deoxyphosphooctonate aldolase (KDO 8-P synthase): kdsA (DR92_1547).
3. 3-Deoxy-D-manno-octulosonate 8-phosphate <=> 3-Deoxy-D-manno-octulosonate. Reaction R03350. No gene is listed for this step.
4. 3-Deoxy-D-manno-octulosonate <=> CMP-3-deoxy-D-manno-octulosonate. CTP + 3-Deoxy-D-manno-octulosonate <=> Diphosphate + CMP-3-deoxy-D-manno-octulosonate (R03351, EC 2.7.7.38). Catalysed by 3-deoxy-manno-octulosonate cytidylyltransferase (CMP-KDO synthetase): kdsB (DR92_233).

C1-unit interconversion, prokaryotes (module M00140, partly present)
1. Tetrahydrofolate <=> 5,10-Methylenetetrahydrofolate. Reaction R00945 (DR92_1985), as in step 4 of module M00975.
2. 5,10-Methylenetetrahydrofolate <=> 5,10-Methenyltetrahydrofolate. 5,10-Methylenetetrahydrofolate + NADP+ <=> 5,10-Methenyltetrahydrofolate + NADPH (R01220, EC 1.5.1.5). Catalysed by methylenetetrahydrofolate dehydrogenase (NADP+) / methenyltetrahydrofolate cyclohydrolase: DR92_4297.
3. 5,10-Methenyltetrahydrofolate <=> 10-Formyltetrahydrofolate. 5,10-Methenyltetrahydrofolate + H2O <=> 10-Formyltetrahydrofolate + H+ (R01655, EC 3.5.4.9). Catalysed by methylenetetrahydrofolate dehydrogenase (NADP+) / methenyltetrahydrofolate cyclohydrolase: DR92_4297.
4. 10-Formyltetrahydrofolate <=> Tetrahydrofolate. Reaction R00943. No gene is listed for this step.

Pantothenate biosynthesis, valine/L-aspartate => pantothenate (module M00119, partly present)
1. L-Valine <=> 3-Methyl-2-oxobutanoic acid. Reaction R01214 (ilvE, DR92_2720), as in step 5 of module M00019.
2. 3-Methyl-2-oxobutanoic acid <=> 2-Dehydropantoate. 5,10-Methylenetetrahydrofolate + 3-Methyl-2-oxobutanoic acid + H2O <=> Tetrahydrofolate + 2-Dehydropantoate (R01226, EC 2.1.2.11). Catalysed by 3-methyl-2-oxobutanoate hydroxymethyltransferase: panB (DR92_2513).
3. 2-Dehydropantoate <=> (R)-Pantoate. Reaction R02472. No gene is listed for this step.
4. New starting compound: L-Aspartate <=> beta-Alanine. Reaction R00489. No gene is listed for this step.
5. (R)-Pantoate + beta-Alanine <=> Pantothenate. ATP + (R)-Pantoate + beta-Alanine <=> AMP + Diphosphate + Pantothenate (R02473, EC 6.3.2.1). Catalysed by pantoate--beta-alanine ligase: panC (DR92_2514).

Isoleucine biosynthesis, pyruvate => 2-oxobutanoate (module M00535, partly present)
1. Pyruvate <=> (R)-2-Methylmalate. Reaction R07399. No gene is listed for this step.
2. (R)-2-Methylmalate <=> 2-Methylmaleate. (R)-2-Methylmalate <=> 2-Methylmaleate + H2O (R03896, EC 4.2.1.35). Catalysed by 3-isopropylmalate/(R)-2-methylmalate dehydratase large subunit: leuC; 3-isopropylmalate/(R)-2-methylmalate dehydratase small subunit: leuD.
3. 2-Methylmaleate <=> D-erythro-3-Methylmalate. 2-Methylmaleate + H2O <=> D-erythro-3-Methylmalate (R03898, EC 4.2.1.35). Catalysed by 3-isopropylmalate/(R)-2-methylmalate dehydratase large subunit: leuC; 3-isopropylmalate/(R)-2-methylmalate dehydratase small subunit: leuD.
4. D-erythro-3-Methylmalate <=> 2-Oxobutanoate. 2-Oxobutanoate + CO2 + NADH + H+ <=> D-erythro-3-Methylmalate + NAD+ (R00994, EC 1.1.1.85). Catalysed by 3-isopropylmalate dehydrogenase: leuB.

Hydroxyproline degradation, trans-4-hydroxy-L-proline => 2-oxoglutarate (module M00948, partly present)
1. Hydroxyproline <=> cis-4-Hydroxy-D-proline (R03296, EC 5.1.1.8). Catalysed by 4-hydroxyproline epimerase: prpA (DR92_662).
2. cis-4-Hydroxy-D-proline <=> 1-Pyrroline-4-hydroxy-2-carboxylate. Reaction R11428. No gene is listed for this step.
3. 1-Pyrroline-4-hydroxy-2-carboxylate <=> 2,5-Dioxopentanoate. 1-Pyrroline-4-hydroxy-2-carboxylate + H2O <=> 2,5-Dioxopentanoate + Ammonia (R02280, EC 3.5.4.22). Catalysed by 1-pyrroline-4-hydroxy-2-carboxylate deaminase: dapA (DR92_3607).
4. 2,5-Dioxopentanoate <=> 2-Oxoglutarate. 2,5-Dioxopentanoate + NADP+ + H2O <=> 2-Oxoglutarate + NADPH + H+ (R00264, EC 1.2.1.3). Catalysed by aldehyde dehydrogenase (NAD+): aldA (DR92_2710), DR92_3672, DR92_848.

Thiamine salvage pathway, HMP/HET => TMP (module M00899, partly present)
1. 5-(2-Hydroxyethyl)-4-methylthiazole <=> 4-Methyl-5-(2-phosphooxyethyl)thiazole. Reaction R04448. No gene is listed for this step.
2. New starting compound: 4-Amino-5-hydroxymethyl-2-methylpyrimidine <=> 4-Amino-2-methyl-5-(phosphooxymethyl)pyrimidine. ATP + 4-Amino-5-hydroxymethyl-2-methylpyrimidine <=> ADP + 4-Amino-2-methyl-5-(phosphooxymethyl)pyrimidine (R03471, EC 2.7.1.49). Catalysed by hydroxymethylpyrimidine/phosphomethylpyrimidine kinase: thiD (DR92_23).
3. 4-Amino-2-methyl-5-(phosphooxymethyl)pyrimidine <=> 4-Amino-5-hydroxymethyl-2-methylpyrimidine diphosphate. ATP + 4-Amino-2-methyl-5-(phosphooxymethyl)pyrimidine <=> ADP + 4-Amino-5-hydroxymethyl-2-methylpyrimidine diphosphate (R04509, EC 2.7.4.7). Catalysed by hydroxymethylpyrimidine/phosphomethylpyrimidine kinase: thiD.
4. 4-Amino-5-hydroxymethyl-2-methylpyrimidine diphosphate + 4-Methyl-5-(2-phosphooxyethyl)thiazole <=> Thiamin monophosphate. 4-Amino-5-hydroxymethyl-2-methylpyrimidine diphosphate + 4-Methyl-5-(2-phosphooxyethyl)thiazole <=> Diphosphate + Thiamin monophosphate (R03223, EC 2.5.1.3). Catalysed by thiamine-phosphate pyrophosphorylase: thiE (DR92_27), DR92_761.

UDP-MurNAc biosynthesis, anhMurNAc => UDP-MurNAc (module M00996, partly present)
1. 1,6-Anhydro-N-acetyl-beta-muramate <=> N-Acetylmuramic acid 6-phosphate. ATP + 1,6-Anhydro-N-acetyl-beta-muramate + H2O <=> ADP + N-Acetylmuramic acid 6-phosphate (R12755, EC 2.7.1.170). Catalysed by anhydro-N-acetylmuramic acid kinase: DR92_3371.
2. N-Acetylmuramic acid 6-phosphate <=> N-Acetylmuramate. Reaction R11785. No gene is listed for this step.
3. N-Acetylmuramate <=> N-Acetylmuramic acid alpha-1-phosphate. N-Acetylmuramate + ATP <=> N-Acetylmuramic acid alpha-1-phosphate + ADP (R11024, EC 2.7.1.221). Catalysed by N-acetylmuramate 1-kinase: DR92_357.
4. N-Acetylmuramic acid alpha-1-phosphate <=> UDP-N-acetylmuramate. N-Acetylmuramic acid alpha-1-phosphate + UTP <=> UDP-N-acetylmuramate + Diphosphate (R11025, EC 2.7.7.99). Catalysed by N-acetyl-alpha-D-muramate 1-phosphate uridylyltransferase: DR92_356.

C10-C20 isoprenoid biosynthesis, bacteria (module M00364, partly present)
1. Dimethylallyl diphosphate + Isopentenyl diphosphate <=> Geranyl diphosphate. Dimethylallyl diphosphate + Isopentenyl diphosphate <=> Diphosphate + Geranyl diphosphate (R01658, EC 2.5.1.1). Catalysed by farnesyl diphosphate synthase: ispA (DR92_677).
2. Geranyl diphosphate + Isopentenyl diphosphate <=> trans,trans-Farnesyl diphosphate. Geranyl diphosphate + Isopentenyl diphosphate <=> Diphosphate + trans,trans-Farnesyl diphosphate (R02003, EC 2.5.1.10). Catalysed by farnesyl diphosphate synthase: ispA.
3. trans,trans-Farnesyl diphosphate + Isopentenyl diphosphate <=> Geranylgeranyl diphosphate. Reaction R02061. No gene is listed for this step.

Methionine degradation (module M00035, partly present)
1. L-Methionine <=> S-Adenosyl-L-methionine. Orthophosphate + Diphosphate + S-Adenosyl-L-methionine <=> ATP + L-Methionine + H2O (R00177, EC 2.5.1.6). Catalysed by S-adenosylmethionine synthetase: metK (DR92_289).
2. S-Adenosyl-L-methionine <=> S-Adenosyl-L-homocysteine. Reaction R04858. No gene is listed for this step.
3. S-Adenosyl-L-homocysteine <=> L-Homocysteine. S-Adenosyl-L-homocysteine + H2O <=> Adenosine + L-Homocysteine (R00192, EC 3.13.2.1). Catalysed by adenosylhomocysteinase: ahcY (DR92_359).
4. L-Serine + L-Homocysteine <=> L-Cystathionine. Reaction R01290. No gene is listed for this step.

Galactose degradation, Leloir pathway, galactose => alpha-D-glucose-1P (module M00632, partly present)
1. D-Galactose <=> alpha-D-Galactose (R10619, EC 5.1.3.3). Catalysed by aldose 1-epimerase: galm (DR92_1829).
2. alpha-D-Galactose <=> alpha-D-Galactose 1-phosphate. Reaction R01092. No gene is listed for this step.
3. alpha-D-Galactose 1-phosphate + UDP-glucose <=> UDP-alpha-D-galactose + D-Glucose 1-phosphate. Reaction R00955. No gene is listed for this step.
4. UDP-alpha-D-galactose <=> UDP-glucose. UDP-glucose <=> UDP-alpha-D-galactose (R00291, EC 5.1.3.2). Catalysed by UDP-glucose 4-epimerase: galE (DR92_1645), DR92_2228.

Further reactions
  3-Hydroxypropionyl-CoA <=> Propenoyl-CoA. 3-Hydroxypropionyl-CoA <=> Propenoyl-CoA + H2O (R03045, EC 4.2.1.17). Catalysed by enoyl-CoA hydratase: DR92_250; 3-hydroxyacyl-CoA dehydrogenase / enoyl-CoA hydratase / 3-hydroxybutyryl-CoA epimerase: DR92_4224.
  Catechol <=> 2-Hydroxymuconate semialdehyde. Catechol + Oxygen <=> 2-Hydroxymuconate semialdehyde (R00816, EC 1.13.11.2). Catalysed by catechol 2,3-dioxygenase: DR92_1838.
  4-Methylcatechol <=> 2-Hydroxy-5-methyl-cis,cis-muconic semialdehyde. 4-Methylcatechol + Oxygen <=> 2-Hydroxy-5-methyl-cis,cis-muconic semialdehyde (R05295, EC 1.13.11.2). Catalysed by catechol 2,3-dioxygenase: DR92_1838.
  Pyruvate <=> Oxaloacetate. ATP + Pyruvate + HCO3- <=> ADP + Orthophosphate + Oxaloacetate (R00344, EC 6.4.1.1). Catalysed by pyruvate carboxylase: pyc (DR92_670).
  (2S)-Ethylmalonyl-CoA <=> (2R)-Ethylmalonyl-CoA (R09979, EC 5.1.99.1). Catalysed by methylmalonyl-CoA/ethylmalonyl-CoA epimerase: mce.
  2-Oxoglutarate <=> L-Glutamate. L-Glutamate + NADP+ + H2O <=> 2-Oxoglutarate + Ammonia + NADPH + H+ (R00248, EC 1.4.1.13, 1.4.1.4). Catalysed by glutamate dehydrogenase (NADP+): gdhA (DR92_7); glutamate synthase (NADPH) large chain: DR92_3972; glutamate synthase (NADPH) small chain: gltD (DR92_3973).
  5'-Methylthioadenosine <=> 5-Methylthio-D-ribose. 5'-Methylthioadenosine + H2O <=> Adenine + 5-Methylthio-D-ribose (R01401, EC 3.2.2.9). Catalysed by adenosylhomocysteine nucleosidase: DR92_3446.
  5-Methylthio-D-ribose <=> S-Methyl-5-thio-D-ribose 1-phosphate. ATP + 5-Methylthio-D-ribose <=> ADP + S-Methyl-5-thio-D-ribose 1-phosphate (R04143, EC 2.7.1.100). Catalysed by 5-methylthioribose kinase: mtnK (DR92_3712).
  5'-Methylthioadenosine <=> S-Methyl-5-thio-D-ribose 1-phosphate. 5'-Methylthioadenosine + Orthophosphate <=> Adenine + S-Methyl-5-thio-D-ribose 1-phosphate (R01402, EC 2.4.2.28). Catalysed by purine-nucleoside/S-methyl-5'-thioadenosine phosphorylase / adenosine deaminase: DR92_1122.
  S-Methyl-5-thio-D-ribose 1-phosphate <=> S-Methyl-5-thio-D-ribulose 1-phosphate (R04420, EC 5.3.1.23). Catalysed by methylthioribose-1-phosphate isomerase: mtnA (DR92_3713).
  Geranylgeranyl diphosphate <=> Prephytoene diphosphate. 2 Geranylgeranyl diphosphate <=> Diphosphate + Prephytoene diphosphate (R02065, EC 2.5.1.32). Catalysed by 15-cis-phytoene synthase: DR92_1795.
  Prephytoene diphosphate <=> 15-cis-Phytoene. Prephytoene diphosphate <=> Diphosphate + 15-cis-Phytoene (R04218, EC 2.5.1.32). Catalysed by 15-cis-phytoene synthase: DR92_1795.
  trans-Anhydromevalonate 5-phosphate <=> Isopentenyl phosphate. trans-Anhydromevalonate 5-phosphate <=> Isopentenyl phosphate + CO2 (R12895, EC 4.1.1.126). Catalysed by flavin prenyltransferase: DR92_3383, DR92_4704.
  Phosphoenolpyruvate <=> Pyruvate. ATP + Pyruvate <=> ADP + Phosphoenolpyruvate (R00200, EC 2.7.1.40). Catalysed by pyruvate kinase: pyk (DR92_718).
  (5S,6S)-6-Amino-5-hydroxycyclohexa-1,3-diene-1-carboxylate <=> (1R,6S)-6-Amino-5-oxocyclohex-2-ene-1-carboxylate (R09707, EC 5.3.3.17). Catalysed by trans-2,3-dihydro-3-hydroxyanthranilate isomerase: DR92_1304.
  5-Methylphenazine-1-carboxylate <=> Pyocyanine. 5-Methylphenazine-1-carboxylate + NADH + Oxygen <=> Pyocyanine + NAD+ + CO2 + H2O (R11346, EC 1.14.13.218). Catalysed by 5-methylphenazine-1-carboxylate 1-monooxygenase: DR92_4259.
  5-Oxopentanoate <=> Glutarate. 5-Oxopentanoate + NAD+ + H2O <=> Glutarate + NADH + H+ (R02401, EC 1.2.1.20). Catalysed by succinate-semialdehyde dehydrogenase / glutarate-semialdehyde dehydrogenase: DR92_3854, DR92_830.
  (S)-2-Hydroxyglutarate <=> 2-Oxoglutarate. (S)-2-Hydroxyglutarate + Quinone <=> 2-Oxoglutarate + Hydroquinone (R12217, EC 1.1.5.13). Catalysed by (S)-2-hydroxyglutarate dehydrogenase: DR92_857.
  Glutarate <=> Glutaryl-CoA. Glutarate + Succinyl-CoA <=> Glutaryl-CoA + Succinate (R13035, EC 2.8.3.-). Catalysed by glutaryl-CoA transferase: DR92_1672.
  Glutaryl-CoA <=> Crotonoyl-CoA. Glutaryl-CoA + Electron-transferring flavoprotein <=> Crotonoyl-CoA + Reduced electron-transferring flavoprotein + CO2 (R02488, EC 1.3.8.6). Catalysed by glutaryl-CoA dehydrogenase: DR92_1673.
  (1R,6R)-6-Hydroxy-2-succinylcyclohexa-2,4-diene-1-carboxylate <=> 2-Succinylbenzoate. 2-Succinylbenzoate + H2O <=> (1R,6R)-6-Hydroxy-2-succinylcyclohexa-2,4-diene-1-carboxylate (R04031, EC 4.2.1.113). Catalysed by o-succinylbenzoate synthase: menC (DR92_3882).
  Hydroxypyruvate <=> D-Glycerate. D-Glycerate + NAD+ <=> Hydroxypyruvate + NADH + H+ (R01388, EC 1.1.1.26, 1.1.1.81). Catalysed by glyoxylate reductase: DR92_268; glyoxylate/hydroxypyruvate reductase: DR92_241, DR92_3717.
  D-Glycerate <=> 2-Phospho-D-glycerate. D-Glycerate + ATP <=> 2-Phospho-D-glycerate + ADP (R08572, EC 2.7.1.165). Catalysed by glycerate 2-kinase: DR92_2477.
  2-Phosphoglycolate <=> Glycolate. 2-Phosphoglycolate + H2O <=> Glycolate + Orthophosphate (R01334, EC 3.1.3.18). Catalysed by phosphoglycolate phosphatase: DR92_1578, gph (DR92_1584), DR92_2569.
  Glycolate + Oxygen <=> Glyoxylate + Hydrogen peroxide (R00475, EC 1.1.3.15). Catalysed by glycolate dehydrogenase FAD-linked subunit: DR92_3493; glycolate dehydrogenase FAD-binding subunit: DR92_3492; glycolate dehydrogenase iron-sulfur subunit: DR92_3491.
  Hydroxypyruvate <=> D-Glycerate. D-Glycerate + NADP+ <=> Hydroxypyruvate + NADPH + H+ (R01392, EC 1.1.1.79, 1.1.1.81). Catalysed by glyoxylate/hydroxypyruvate reductase: DR92_241, DR92_3717.
  1-Deoxy-D-xylulose 5-phosphate + Iminoglycine + Thiocarboxy-[sulfur-carrier protein] <=> 2-[(2R,5Z)-2-Carboxy-4-methylthiazol-5(2H)-ylidene]ethyl phosphate. 1-Deoxy-D-xylulose 5-phosphate + Iminoglycine + Thiocarboxy-[sulfur-carrier protein] <=> 2-[(2R,5Z)-2-Carboxy-4-methylthiazol-5(2H)-ylidene]ethyl phosphate + Sulfur-carrier protein + 2 H2O (R10247, EC 2.8.1.10). Catalysed by thiazole synthase: DR92_26.
  4-Amino-5-hydroxymethyl-2-methylpyrimidine diphosphate + 2-(2-Carboxy-4-methylthiazol-5-yl)ethyl phosphate <=> Thiamin monophosphate. 4-Amino-5-hydroxymethyl-2-methylpyrimidine diphosphate + 2-(2-Carboxy-4-methylthiazol-5-yl)ethyl phosphate <=> Thiamin monophosphate + Diphosphate + CO2 (R10712, EC 2.5.1.3). Catalysed by thiamine-phosphate pyrophosphorylase: thiE, DR92_761.
  Demethylmenaquinol <=> Menaquinol. Demethylmenaquinol + S-Adenosyl-L-methionine <=> Menaquinol + S-Adenosyl-L-homocysteine (R09736, EC 2.1.1.163). Catalysed by demethylmenaquinone methyltransferase / 2-methoxy-6-polyprenyl-1,4-benzoquinol methylase: DR92_880.
  2-Polyprenyl-6-methoxyphenol <=> 2-Methoxy-6-all-trans-polyprenyl-1,4-benzoquinol. 2-Polyprenyl-6-methoxyphenol + Oxygen <=> 2-Methoxy-6-all-trans-polyprenyl-1,4-benzoquinol + H2O (R12658, EC 1.14.13.-). Catalysed by 2-octaprenyl-6-methoxyphenol hydroxylase: DR92_2848, DR92_498.
  D-Xylulose <=> D-Xylulose 5-phosphate. ATP + D-Xylulose <=> ADP + D-Xylulose 5-phosphate (R01639, EC 2.7.1.17). Catalysed by xylulokinase: xylB (DR92_3075).
  trans-Cinnamate <=> cis-3-(3-Carboxyethenyl)-3,5-cyclohexadiene-1,2-diol. trans-Cinnamate + Oxygen + NADH + H+ <=> cis-3-(3-Carboxyethenyl)-3,5-cyclohexadiene-1,2-diol + NAD+ (R06783, EC 1.14.12.19). Catalysed by 3-phenylpropionate/trans-cinnamate dioxygenase ferredoxin reductase component: thcD (DR92_4393).
  5-Carboxy-2-pentenoyl-CoA <=> (3S)-3-Hydroxyadipyl-CoA. 5-Carboxy-2-pentenoyl-CoA + H2O <=> (3S)-3-Hydroxyadipyl-CoA (R06942, EC 4.2.1.17). Catalysed by enoyl-CoA hydratase: DR92_250; 3-hydroxyacyl-CoA dehydrogenase / enoyl-CoA hydratase / 3-hydroxybutyryl-CoA epimerase: DR92_4224.
  (3S)-3-Hydroxyadipyl-CoA <=> 3-Oxoadipyl-CoA. (3S)-3-Hydroxyadipyl-CoA + NAD+ <=> 3-Oxoadipyl-CoA + NADH + H+ (R06941, EC 1.1.1.157, 1.1.1.35). Catalysed by 3-hydroxybutyryl-CoA dehydrogenase: DR92_555; 3-hydroxyacyl-CoA dehydrogenase / enoyl-CoA hydratase / 3-hydroxybutyryl-CoA epimerase: DR92_4224.
  Coproporphyrin III <=> Fe-coproporphyrin III. Fe-coproporphyrin III + 2 H+ <=> Coproporphyrin III + Fe2+ (R11329, EC 4.99.1.9). Catalysed by protoporphyrin/coproporphyrin ferrochelatase: hemH.
  Glycine <=> Iminoglycine. Glycine + Oxygen <=> Iminoglycine + Hydrogen peroxide (R07463, EC 1.4.3.19). Catalysed by glycine oxidase: thiO (DR92_24).
  L-Galactose <=> L-Galactono-1,4-lactone. L-Galactose + NAD+ <=> L-Galactono-1,4-lactone + NADH + H+ (R07675, EC 1.1.1.122). Catalysed by D-threo-aldose 1-dehydrogenase: pld1 (DR92_2583).
  Oxaloacetate <=> L-Aspartate. L-Aspartate + 2-Oxoglutarate <=> Oxaloacetate + L-Glutamate (R00355, EC 2.6.1.1). Catalysed by aspartate aminotransferase: DR92_1156, DR92_4230.
  Glycine <=> 5-Aminolevulinate. Succinyl-CoA + Glycine <=> 5-Aminolevulinate + CoA + CO2 (R00830, EC 2.3.1.37). Catalysed by 5-aminolevulinate synthase: hemA (DR92_2529).
  Sirohydrochlorin <=> Siroheme. Siroheme + 2 H+ <=> Fe2+ + Sirohydrochlorin (R02864, EC 4.99.1.4). Catalysed by uroporphyrin-III C-methyltransferase / precorrin-2 dehydrogenase / sirohydrochlorin ferrochelatase: cobA.
  Anthraniloyl-CoA <=> 2-Methylquinolin-4-ol. Anthraniloyl-CoA + 2 Malonyl-CoA <=> 2-Methylquinolin-4-ol + 3 CO2 + 3 CoA (R12049, EC 2.3.1.-). Catalysed by acyl carrier protein: acpP (DR92_2369).
  Indoleglycerol phosphate <=> Indole. Indoleglycerol phosphate <=> Indole + D-Glyceraldehyde 3-phosphate (R02340, EC 4.2.1.20). Catalysed by tryptophan synthase alpha chain: trpA; tryptophan synthase beta chain: trpB.
  Acetate <=> Acetyl-CoA. ATP + Acetate + CoA <=> AMP + Diphosphate + Acetyl-CoA (R00235, EC 6.2.1.1). Catalysed by acetyl-CoA synthetase: DR92_3394, acs (DR92_642).
  L-Gulonate <=> L-Gulono-1,4-lactone. L-Gulono-1,4-lactone + H2O <=> L-Gulonate (R02933, EC 3.1.1.17). Catalysed by gluconolactonase: DR92_4348.
  5,10-Methylenetetrahydrofolate <=> 5-Methyltetrahydrofolate. 5-Methyltetrahydrofolate + NAD+ <=> 5,10-Methylenetetrahydrofolate + NADH + H+ (R07168, EC 1.5.1.54). Catalysed by methylenetetrahydrofolate reductase (NADH): metF (DR92_1206).
  5-Aminopentanal <=> 5-Aminopentanoate. 5-Aminopentanal + NAD+ + H2O <=> 5-Aminopentanoate + NADH + H+ (R12215, EC 1.2.1.19). Catalysed by aminobutyraldehyde dehydrogenase: DR92_3754.
  Thiamine <=> Thiamin diphosphate. ATP + Thiamine <=> AMP + Thiamin diphosphate (R00619, EC 2.7.6.2). Catalysed by thiamine pyrophosphokinase: DR92_694.
  2-trans,6-trans-Farnesal <=> Farnesoic acid. 2-trans,6-trans-Farnesal + NAD+ + H2O <=> Farnesoic acid + NADH + H+ (R08146, EC 1.2.1.3). Catalysed by aldehyde dehydrogenase (NAD+): aldA, DR92_3672, DR92_848.
  Naphthalene <=> cis-1,2-Dihydronaphthalene-1,2-diol. Naphthalene + Oxygen + NADH + H+ <=> cis-1,2-Dihydronaphthalene-1,2-diol + NAD+ (R02968, EC 1.14.12.12). Catalysed by naphthalene 1,2-dioxygenase ferredoxin reductase component: DR92_3251, DR92_4202.
  5-Hydroxyisourate <=> 5-Hydroxy-2-oxo-4-ureido-2,5-dihydro-1H-imidazole-5-carboxylate. 5-Hydroxyisourate + H2O <=> 5-Hydroxy-2-oxo-4-ureido-2,5-dihydro-1H-imidazole-5-carboxylate (R06601, EC 3.5.2.17). Catalysed by 5-hydroxyisourate hydrolase: uraH (DR92_2246), uraH (DR92_2489).
  (S)-Allantoin <=> Allantoate. (S)-Allantoin + H2O <=> Allantoate (R02425, EC 3.5.2.5). Catalysed by allantoinase: uraD (DR92_2490).
  L-Threonine <=> 2-Oxobutanoate. L-Threonine <=> 2-Oxobutanoate + Ammonia (R00996, EC 4.3.1.19). Catalysed by threonine dehydratase: ilvA, eutB.
  S-Adenosyl-L-homocysteine <=> S-Ribosyl-L-homocysteine. S-Adenosyl-L-homocysteine + H2O <=> S-Ribosyl-L-homocysteine + Adenine (R00194, EC 3.2.2.9). Catalysed by adenosylhomocysteine nucleosidase: DR92_3446.
  L-Cystathionine <=> L-Cysteine. L-Cystathionine + H2O <=> L-Cysteine + Ammonia + 2-Oxobutanoate (R01001, EC 4.4.1.1). Catalysed by cystathionine gamma-lyase: metC (DR92_3870).
  7,8-Dihydroneopterin 3'-triphosphate <=> 6-Pyruvoyltetrahydropterin. 7,8-Dihydroneopterin 3'-triphosphate <=> 6-Pyruvoyltetrahydropterin + Triphosphate (R04286, EC 4.2.3.12). Catalysed by 6-pyruvoyltetrahydropterin/6-carboxytetrahydropterin synthase: queD.
  Ammonia <=> L-Glutamine. ATP + L-Glutamate + Ammonia <=> ADP + Orthophosphate + L-Glutamine (R00253, EC 6.3.1.2). Catalysed by glutamine synthetase: glnA (DR92_1580), glnII (DR92_4097), DR92_4321, DR92_4380.
  (2R)-3-Sulfolactate <=> 3-Sulfopyruvate. (2R)-3-Sulfolactate + NAD+ <=> 3-Sulfopyruvate + NADH + H+ (R07136, EC 1.1.1.37). Catalysed by malate dehydrogenase: mdh.
  N(gamma)-Acetyldiaminobutyrate <=> Ectoine. N(gamma)-Acetyldiaminobutyrate <=> H2O + Ectoine (R06979, EC 4.2.1.108). Catalysed by L-ectoine synthase: ectC (DR92_3750).
  Propanoyl-CoA <=> Propenoyl-CoA. Electron-transferring flavoprotein + Propanoyl-CoA <=> Reduced electron-transferring flavoprotein + Propenoyl-CoA (R04432, EC 1.3.8.1). Catalysed by butyryl-CoA dehydrogenase: DR92_3397.
  3-Oxopropanoate <=> Acetyl-CoA. 3-Oxopropanoate + CoA + NAD+ <=> Acetyl-CoA + CO2 + NADH + H+ (R00705, EC 1.2.1.18, 1.2.1.27). Catalysed by malonate-semialdehyde dehydrogenase (acetylating) / methylmalonate-semialdehyde dehydrogenase: mmsA (DR92_618).
  3-Oxopropanoate <=> Acetyl-CoA. 3-Oxopropanoate + CoA + NADP+ <=> Acetyl-CoA + CO2 + NADPH + H+ (R00706, EC 1.2.1.18). Catalysed by malonate-semialdehyde dehydrogenase (acetylating) / methylmalonate-semialdehyde dehydrogenase: mmsA.
  D-Tagaturonate <=> D-Altronate. D-Altronate + NAD+ <=> D-Tagaturonate + NADH + H+ (R02555, EC 1.1.1.58). Catalysed by tagaturonate reductase: DR92_4354.
  Acetoacetate <=> (R)-3-Hydroxybutanoate. (R)-3-Hydroxybutanoate + NAD+ <=> Acetoacetate + NADH + H+ (R01361, EC 1.1.1.30). Catalysed by 3-hydroxybutyrate dehydrogenase: DR92_673.
  1-Dephospho-KDO2-lipid A <=> 1-PEtN-KDO2-lipid A. Phosphatidylethanolamine + 1-Dephospho-KDO2-lipid A <=> Diacylglycerol + 1-PEtN-KDO2-lipid A (R12202, EC 2.7.8.43). Catalysed by lipid A ethanolaminephosphotransferase: DR92_561.
  3-Aminopropanal <=> beta-Alanine. 3-Aminopropanal + NAD+ + H2O <=> beta-Alanine + NADH + H+ (R00904, EC 1.2.1.3). Catalysed by aldehyde dehydrogenase (NAD+): aldA, DR92_3672, DR92_848.
  8-Amino-7-(carboxyamino)nonanoate <=> Dethiobiotin. 8-Amino-7-(carboxyamino)nonanoate + ATP <=> Dethiobiotin + ADP + Orthophosphate (R12934, EC 6.3.3.3). Catalysed by dethiobiotin synthetase: bioD.
  D-Glucose 1-phosphate <=> CDP-glucose. CTP + D-Glucose 1-phosphate <=> Diphosphate + CDP-glucose (R00956, EC 2.7.7.33). Catalysed by glucose-1-phosphate cytidylyltransferase: DR92_3096.
  UDP-2-acetamido-2-deoxy-alpha-D-ribo-hex-3-uluronate <=> UDP-2-acetamido-3-amino-2,3-dideoxy-alpha-D-glucuronate. UDP-2-acetamido-2-deoxy-alpha-D-ribo-hex-3-uluronate + L-Glutamate <=> UDP-2-acetamido-3-amino-2,3-dideoxy-alpha-D-glucuronate + 2-Oxoglutarate (R10141, EC 2.6.1.98). Catalysed by UDP-2-acetamido-2-deoxy-ribo-hexuluronate aminotransferase: DR92_1050.
  Decaprenol phosphate + UDP-N-acetyl-D-glucosamine <=> GlcNAc-pyrophosphoryldecaprenol. UDP-N-acetyl-D-glucosamine + Decaprenol phosphate <=> UMP + GlcNAc-pyrophosphoryldecaprenol (R12075, EC 2.7.8.35). Catalysed by UDP-GlcNAc:undecaprenyl-phosphate/decaprenyl-phosphate GlcNAc-1-phosphate transferase: DR92_3107.
  1D-myo-Inositol 3-phosphate <=> myo-Inositol. 1D-myo-Inositol 3-phosphate + H2O <=> myo-Inositol + Orthophosphate (R01187, EC 3.1.3.25). Catalysed by myo-inositol-1(or 4)-monophosphatase: DR92_2649, DR92_3460, suhB (DR92_758).
  Agmatine <=> Putrescine. Agmatine + H2O <=> Putrescine + Urea (R01157, EC 3.5.3.11). Catalysed by agmatinase: speB (DR92_1952).
  N4-Acetylaminobutanal <=> 4-Acetamidobutanoate. N4-Acetylaminobutanal + NAD+ + H2O <=> 4-Acetamidobutanoate + NADH + H+ (R05050, EC 1.2.1.3). Catalysed by aldehyde dehydrogenase (NAD+): aldA, DR92_3672, DR92_848.
  2-Oxo-2,3-dihydrofuran-5-acetate <=> 3-Oxoadipate. 2-Oxo-2,3-dihydrofuran-5-acetate + H2O <=> 3-Oxoadipate (R02991, EC 3.1.1.24). Catalysed by 3-oxoadipate enol-lactonase: pcaD (DR92_2767).
  1-Acyl-sn-glycerol 3-phosphate <=> Phosphatidate. Phosphatidate + CoA <=> 1-Acyl-sn-glycerol 3-phosphate + Acyl-CoA (R02241, EC 2.3.1.51). Catalysed by 1-acyl-sn-glycerol-3-phosphate acyltransferase: DR92_529.
  (S)-1-Pyrroline-5-carboxylate <=> L-Proline. L-Proline + NAD+ <=> (S)-1-Pyrroline-5-carboxylate + NADH + H+ (R01248, EC 1.5.1.2). Catalysed by pyrroline-5-carboxylate reductase: proC.
  3-(Methylthio)propanoyl-CoA <=> 3-(Methylthio)acryloyl-CoA. 3-(Methylthio)propanoyl-CoA + Acceptor <=> 3-(Methylthio)acryloyl-CoA + Reduced acceptor (R11130, EC 1.3.99.41). Catalysed by 3-(methylsulfanyl)propanoyl-CoA dehydrogenase: DR92_2413, DR92_4222.
  L-Arogenate <=> L-Tyrosine. L-Arogenate + NAD+ <=> L-Tyrosine + CO2 + NADH + H+ (R00732, EC 1.3.1.43). Catalysed by cyclohexadieny/prephenate dehydrogenase: DR92_534.
  L-Ornithine <=> D-Ornithine (R00672, EC 5.1.1.10). Catalysed by amino-acid racemase: DR92_2391.
  L-Arogenate <=> L-Phenylalanine. L-Arogenate <=> L-Phenylalanine + H2O + CO2 (R00691, EC 4.2.1.51). Catalysed by prephenate dehydratase: DR92_231.
  N-Acetyl-D-glucosamine <=> N-Acetyl-D-glucosamine 6-phosphate. ATP + N-Acetyl-D-glucosamine <=> ADP + N-Acetyl-D-glucosamine 6-phosphate (R01201, EC 2.7.1.59). Catalysed by N-acetylglucosamine kinase: DR92_2999.
  Nitrate <=> Nitrite. Nitrate + Hydroquinone <=> Nitrite + Quinone + H2O (R09497, EC 1.7.5.1). Catalysed by nitrate reductase / nitrite oxidoreductase, alpha subunit: DR92_3614; nitrate reductase / nitrite oxidoreductase, beta subunit: narH; nitrate reductase gamma subunit: narI.
  D-Glucose 1-phosphate <=> D-Glucose 6-phosphate (R08639, EC 5.4.2.2). Catalysed by phosphoglucomutase: pgm.
  Thiosulfate <=> Tetrathionate. 2 Thiosulfate + 2 Ferricytochrome c <=> Tetrathionate + 2 Ferrocytochrome c (R00029, EC 1.8.2.2). Catalysed by thiosulfate dehydrogenase: DR92_2251.
  UDP-glucuronate <=> UDP-D-galacturonate (R01385, EC 5.1.3.6). Catalysed by UDP-glucuronate 4-epimerase: DR92_2331.
  Hexadecanoic acid <=> Palmitoyl-CoA. ATP + Hexadecanoic acid + CoA <=> AMP + Palmitoyl-CoA + Diphosphate (R01280, EC 6.2.1.3). Catalysed by long-chain-fatty-acid---CoA ligase: DR92_2567.
  Ubiquinone + NADH + H+ => Ubiquinol + NAD+. Ubiquinone + NADH + H+ + 4 H+ <=> Ubiquinol + NAD+ + 4 H+ (R11945, EC 7.1.1.2). Catalysed by NADH-quinone oxidoreductase subunit A: DR92_1885; NADH-quinone oxidoreductase subunit B: DR92_1884; NADH-quinone oxidoreductase subunit C: nuoC (DR92_1883); NADH-quinone oxidoreductase subunit D: nuoD (DR92_1881); NADH-quinone oxidoreductase subunit E: nuoE (DR92_1880); NADH-quinone oxidoreductase subunit F: nuoF (DR92_1879); NADH-quinone oxidoreductase subunit G: nuoG (DR92_1878); NADH-quinone oxidoreductase subunit H: DR92_1877; NADH-quinone oxidoreductase subunit I: DR92_1876; NADH-quinone oxidoreductase subunit J: DR92_1875; NADH-quinone oxidoreductase subunit K: DR92_1874; NADH-quinone oxidoreductase subunit L: DR92_1873; NADH-quinone oxidoreductase subunit M: DR92_1872; NADH-quinone oxidoreductase subunit N: DR92_1871.
  D-Ribose 5-phosphate <=> 5-Phospho-alpha-D-ribose 1-diphosphate. ATP + D-Ribose 5-phosphate <=> AMP + 5-Phospho-alpha-D-ribose 1-diphosphate (R01049, EC 2.7.6.1). Catalysed by ribose-phosphate pyrophosphokinase: prs (DR92_1118).
  Salicylate <=> 2,5-Dihydroxybenzoate. Salicylate + NADH + Oxygen + H+ <=> 2,5-Dihydroxybenzoate + NAD+ + H2O (R07709, EC 1.14.13.172). Catalysed by naphthalene 1,2-dioxygenase ferredoxin reductase component: DR92_3251, DR92_4202.
  Salicylate <=> 2,5-Dihydroxybenzoate. Salicylate + NADPH + Oxygen + H+ <=> 2,5-Dihydroxybenzoate + NADP+ + H2O (R07710, EC 1.14.13.172). Catalysed by naphthalene 1,2-dioxygenase ferredoxin reductase component: DR92_3251, DR92_4202.
  2-Oxoadipate <=> Glutaryl-CoA. 2-Oxoadipate + CoA + NAD+ <=> Glutaryl-CoA + CO2 + NADH + H+ (R01933, EC 1.2.1.-). Catalysed by dihydrolipoyl dehydrogenase: lpdA; 2-oxoglutarate dehydrogenase E2 component (dihydrolipoamide succinyltransferase): sucB.
